Model Exported from COBRA Toolbox (hongzhonglu/yeast_GEM_multi_omics_analysis): Glycolysis / gluconeogenesis
Organism: Saccharomyces cerevisiae S288C
28 reactions and 44 genes.

1. mitochondrial alcohol dehydrogenase
   acetaldehyde + H+ + NADH => ethanol + NAD  (cytoplasm)
   Genes: ADH4 or ADH3

2. aldehyde dehydrogenase (acetylaldehyde, NAD)
   acetaldehyde + H2O + NAD => acetate + 2 H+ + NADH  (cytoplasm)
   Genes: ALD4

3. D-fructose 1-phosphate D-glyceraldehyde-3-phosphate-lyase
   D-fructose 1-phosphate <=> D-glyceraldehyde + dihydroxyacetone phosphate  (cytoplasm)
   Genes: FBA1

4. fructose-bisphosphate aldolase
   D-fructose 1,6-bisphosphate <=> dihydroxyacetone phosphate + glyceraldehyde 3-phosphate  (cytoplasm)
   Genes: FBA1

5. sedoheptulose 1,7-bisphosphate D-glyceraldehyde-3-phosphate-lyase
   sedoheptulose 1,7-bisphosphate <=> D-erythrose 4-phosphate + dihydroxyacetone phosphate  (cytoplasm)
   Genes: FBA1

6. triose-phosphate isomerase
   dihydroxyacetone phosphate <=> glyceraldehyde 3-phosphate  (cytoplasm)
   Genes: TPI1

7. glyceraldehyde-3-phosphate dehydrogenase
   glyceraldehyde 3-phosphate + NAD + phosphate <=> 1,3-bisphospho-D-glycerate + H+ + NADH  (cytoplasm)
   Genes: TDH3 or TDH1 or TDH2

8. diphosphoglyceromutase
   1,3-bisphospho-D-glycerate <=> 2,3-bisphospho-D-glyceric acid + H+  (cytoplasm)
   Genes: GPM1

9. phosphoglycerate kinase
   1,3-bisphospho-D-glycerate + ADP <=> 3-phosphonato-D-glycerate(3-) + ATP  (cytoplasm)
   Genes: PGK1

10. phosphoglycerate mutase
   3-phosphonato-D-glycerate(3-) <=> 2-phospho-D-glyceric acid  (cytoplasm)
   Genes: YOR283W or GPM1

11. enolase
   2-phospho-D-glyceric acid <=> H2O + phosphoenolpyruvate  (cytoplasm)
   Genes: ERR2 or ENO1 or ENO2 or ERR3 or ERR1

12. pyruvate kinase
   ADP + H+ + phosphoenolpyruvate => ATP + pyruvate  (cytoplasm)
   Genes: CDC19 or PYK2

13. pyruvate decarboxylase
   H+ + pyruvate => acetaldehyde + CO2  (cytoplasm)
   Genes: PDC6 or PDC1 or PDC5

14. aldehyde dehydrogenase (acetaldehyde, NADP)
   acetaldehyde + H2O + NADP(+) => acetate + 2 H+ + NADPH  (cytoplasm)
   Genes: ALD6

15. pyruvate decarboxylase (acetoin-forming)
   acetaldehyde + H+ + pyruvate => (R)-acetoin + CO2  (cytoplasm)
   Genes: PDC6 or PDC1 or PDC5

16. alcohol dehydrogenase, (acetaldehyde to ethanol)
   acetaldehyde + H+ + NADH => ethanol + NAD  (cytoplasm)
   Genes: ADH5 or ADH1

17. alcohol dehydrogenase (ethanol to acetaldehyde)
   ethanol + NAD => acetaldehyde + H+ + NADH  (cytoplasm)
   Genes: ADH2

18. acetaldehyde dehydrogenase
   acetaldehyde + H2O + NAD => acetate + 2 H+ + NADH  (cytoplasm)
   Genes: HFD1 or ALD2 or ALD5 or ALD4
   Note: MetaNetX ID curated (PR #220) | KEGG ID curated (PR #220) | model.S(601,851) curated (PR #222)

19. hexokinase (D-fructose:ATP)
   ATP + D-fructose => ADP + D-fructose 6-phosphate + H+  (cytoplasm)
   Genes: NGK1 or HXK1 or HXK2

20. glucose-6-phosphate isomerase
   D-glucose 6-phosphate <=> D-fructose 6-phosphate  (cytoplasm)
   Genes: PGI1
   Note: alternative MetaNetX ID MNXR130328 (PR #220)

21. phosphofructokinase
   ATP + D-fructose 6-phosphate => ADP + D-fructose 1,6-bisphosphate + H+  (cytoplasm)
   Genes: PFK1 and PFK2

22. hexokinase (D-glucose:ATP)
   ATP + D-glucose => ADP + D-glucose 6-phosphate + H+  (cytoplasm)
   Genes: NGK1 or GLK1 or HXK1 or HXK2 or EMI2

23. hexokinase (D-mannose:ATP)
   ATP + D-mannose => ADP + D-mannose 6-phosphate + H+  (cytoplasm)
   Genes: NGK1 or HXK1 or HXK2

24. pyruvate dehydrogenase
   CoA + NAD + pyruvate => acetyl-CoA + CO2 + NADH  (cytoplasm)
   Genes: PDB1 and PDA1 and LPD1 and PDX1 and LAT1

25. alpha-D-Glucose 6-phosphate ketol-isomerase
   alpha-D-Glucose 6-phosphate <=> beta-D-Glucose 6-phosphate  (cytoplasm)
   Genes: YMR099C
   Note: added after new annotation (PR #142)

26. D-glucose 1-epimerase
   alpha-D-Glucose <=> beta-D-Glucose  (cytoplasm)
   Genes: GAL10
   Note: New rxns from databases curation (PR #304)

27. phosphofructokinase (s7p)
   ATP + sedoheptulose 7-phosphate => ADP + H+ + sedoheptulose 1,7-bisphosphate  (cytoplasm)
   Genes: PFK1 and PFK2

28. sedoheptulose bisphosphatase
   H2O + sedoheptulose 1,7-bisphosphate => phosphate + sedoheptulose 7-phosphate  (cytoplasm)
   Genes: SHB17
   Note: model.S(610,855) curated (PR #222)